kaleta_new (LewisLabUCSD/celegans_reconciliation): fatty acid biosynthesis initiation
Organism: Caenorhabditis elegans
4 reactions and 2 genes.

1. Acetyl-CoA carboxylase (R_ACCOAC_c), EC 6.4.1.2
   Bicarbonate + ATP + Acetyl-CoA -> Phosphate + 2 H+ + ADP + Malonyl-CoA  (cytosol)
   Genes: pod-2
   Note: Synonyms: none
proteins: MONOMER909-3930
citations:

2. [Acyl-carrier protein] S-malonyltransferase (R_MCOATA_c), EC 2.3.1.39
   H+ + Malonyl-CoA + holo-[acp] -> CoA + malonyl-[acp]  (cytosol)
   Genes: fasn-1
   Note: Synonyms: none
proteins: F32H2.5
citations:

3. acetoacetyl-[acyl-carrier protein] synthase (R_KAS14_c), EC 2.3.1.41
   acetyl-[acp] + malonyl-[acp] -> CO2 + acetoacetyl-[acp] + holo-[acp]  (cytosol)
   Genes: fasn-1
   Note: Synonyms: none
proteins: F32H2.5
citations:

4. [Acyl-carrier protein] S-acetyltransferase (R_ACOATA_c), EC 2.3.1.38
   Acetyl-CoA + holo-[acp] -> CoA + acetyl-[acp]  (cytosol)
   Genes: fasn-1
   Note: Synonyms: none
proteins: F32H2.5
citations: